One subsystem of Model Exported from COBRA Toolbox (hongzhonglu/yeast_GEM_multi_omics_analysis), a genome-scale metabolic model of Saccharomyces cerevisiae S288C: 9 reactions and 7 genes.

1. 4-amino-4-deoxychorismate synthase
   chorismate + L-glutamine -> 4-amino-4-deoxychorismate + L-glutamate  (cytoplasm)
   Genes: ABZ1

2. 4-aminobenzoate synthase
   4-amino-4-deoxychorismate -> 4-aminobenzoate + H+ + pyruvate  (cytoplasm)
   Genes: ABZ2

3. dihydrofolate synthase
   7,8-dihydropteroate + ATP + L-glutamate -> ADP + dihydrofolic acid + H+ + phosphate  (cytoplasm)
   Genes: FOL3
   Note: MetaNetX ID curated (PR #220)

4. dihydrofolate reductase
   dihydrofolic acid + H+ + NADPH -> NADP(+) + THF  (cytoplasm)
   Genes: DFR1

5. dihydroneopterin aldolase
   7,8-dihydroneopterin -> 2-amino-6-(hydroxymethyl)-7,8-dihydropteridin-4-ol + glycolaldehyde  (cytoplasm)
   Genes: FOL1

6. dihydropteroate synthase
   2-amino-6-(hydroxymethyl)-7,8-dihydropteridin-4-ol + 4-aminobenzoate -> 7,8-dihydropteroate + H2O  (cytoplasm)
   Genes: FOL1
   Note: MetaNetX ID curated (PR #220)

7. GTP cyclohydrolase I
   GTP + H2O -> 7,8-dihydroneopterin 3'-triphosphate + formate + H+  (cytoplasm)
   Genes: FOL2

8. alkaline phosphatase (dihydroneopterin)
   7,8-dihydroneopterin 3'-triphosphate + 3 H2O -> 7,8-dihydroneopterin + 2 H+ + 3 phosphate  (cytoplasm)
   Genes: PHO8
   Note: MetaNetX ID curated (PR #220)

9. dihydroneopterin triphosphate pyrophosphatase
   7,8-dihydroneopterin 3'-triphosphate + H2O -> 7,8-dihydroneopterin 3'-phosphate + diphosphate + H+  (cytoplasm)

Subsystem: Folate biosynthesis